Degradation of aromatic compounds - Burkholderia pseudomallei 668
KEGG pathway bpd01220
Organism: Burkholderia pseudomallei 668 (Prokaryotes > Bacteria > Betaproteobacteria > Burkholderia)
Derived from the reference map by orthology, which does not show that the pathway is active here.
Class: Pathway map

Benzoate degradation, benzoate => catechol / methylbenzoate => methylcatechol (module M00551, complete in this genome)
Step 1: Benzoate => (1R,6S)-1,6-Dihydroxycyclohexa-2,4-diene-1-carboxylate. Benzoate + NADH + H+ + Oxygen <=> (1R,6S)-1,6-Dihydroxycyclohexa-2,4-diene-1-carboxylate + NAD+ (R05621, EC 1.14.12.10). Catalysed by benzoate/toluate 1,2-dioxygenase subunit alpha: benA (BURPS668_A2725); benzoate/toluate 1,2-dioxygenase subunit beta: benB (BURPS668_A2726); benzoate/toluate 1,2-dioxygenase reductase component: benC (BURPS668_A2727).
Step 2: (1R,6S)-1,6-Dihydroxycyclohexa-2,4-diene-1-carboxylate => Catechol. (1R,6S)-1,6-Dihydroxycyclohexa-2,4-diene-1-carboxylate + NAD+ <=> Catechol + NADH + CO2 + H+ (R00813, EC 1.3.1.25). Catalysed by dihydroxycyclohexadiene carboxylate dehydrogenase: benD (BURPS668_A2728).
Step 3: New starting compound: Toluate => cis-1,2-Dihydroxy-4-methylcyclohexa-3,5-diene-1-carboxylate. Toluate + Oxygen + NADH + H+ <=> cis-1,2-Dihydroxy-4-methylcyclohexa-3,5-diene-1-carboxylate + NAD+ (R05290, EC 1.14.12.-). Catalysed by benzoate/toluate 1,2-dioxygenase subunit alpha: benA; benzoate/toluate 1,2-dioxygenase subunit beta: benB; benzoate/toluate 1,2-dioxygenase reductase component: benC.
Step 4: cis-1,2-Dihydroxy-4-methylcyclohexa-3,5-diene-1-carboxylate => 4-Methylcatechol. cis-1,2-Dihydroxy-4-methylcyclohexa-3,5-diene-1-carboxylate + NAD+ <=> 4-Methylcatechol + CO2 + NADH + H+ (R05292, EC 1.3.1.67). Catalysed by dihydroxycyclohexadiene carboxylate dehydrogenase: benD.
Step 5: New starting compound: o-Toluate => 1,2-Dihydroxy-6-methylcyclohexa-3,5-dienecarboxylate. o-Toluate + Oxygen + NADH + H+ <=> 1,2-Dihydroxy-6-methylcyclohexa-3,5-dienecarboxylate + NAD+ (R05428, EC 1.14.12.-). Catalysed by benzoate/toluate 1,2-dioxygenase subunit alpha: benA; benzoate/toluate 1,2-dioxygenase subunit beta: benB; benzoate/toluate 1,2-dioxygenase reductase component: benC.
Step 6: 1,2-Dihydroxy-6-methylcyclohexa-3,5-dienecarboxylate => 2,3-Dihydroxytoluene. 1,2-Dihydroxy-6-methylcyclohexa-3,5-dienecarboxylate + NAD+ <=> 2,3-Dihydroxytoluene + NADH + CO2 + H+ (R05314, EC 1.3.1.68). Catalysed by dihydroxycyclohexadiene carboxylate dehydrogenase: benD.
Step 7: New starting compound: m-Methylbenzoate => 1,6-Dihydroxy-5-methylcyclohexa-2,4-dienecarboxylate. m-Methylbenzoate + NADH + Oxygen + H+ <=> 1,6-Dihydroxy-5-methylcyclohexa-2,4-dienecarboxylate + NAD+ (R05665, EC 1.14.12.-). Catalysed by benzoate/toluate 1,2-dioxygenase subunit alpha: benA; benzoate/toluate 1,2-dioxygenase subunit beta: benB; benzoate/toluate 1,2-dioxygenase reductase component: benC.
Step 8: 1,6-Dihydroxy-5-methylcyclohexa-2,4-dienecarboxylate => 2,3-Dihydroxytoluene. 1,6-Dihydroxy-5-methylcyclohexa-2,4-dienecarboxylate + NAD+ <=> 2,3-Dihydroxytoluene + CO2 + NADH + H+ (R05309, EC 1.3.1.-). Catalysed by dihydroxycyclohexadiene carboxylate dehydrogenase: benD.

Homoprotocatechuate degradation, homoprotocatechuate => 2-oxohept-3-enedioate (module M00533, complete in this genome)
Step 1: 3,4-Dihydroxyphenylacetate => 2-Hydroxy-5-carboxymethylmuconate semialdehyde. 3,4-Dihydroxyphenylacetate + Oxygen <=> 2-Hydroxy-5-carboxymethylmuconate semialdehyde (R03303, EC 1.13.11.15). Catalysed by 3,4-dihydroxyphenylacetate 2,3-dioxygenase: hpaD (BURPS668_A1026).
Step 2: 2-Hydroxy-5-carboxymethylmuconate semialdehyde => 5-Carboxymethyl-2-hydroxymuconate. 2-Hydroxy-5-carboxymethylmuconate semialdehyde + NAD+ + H2O <=> 5-Carboxymethyl-2-hydroxymuconate + NADH + H+ (R04418, EC 1.2.1.60). Catalysed by 5-carboxymethyl-2-hydroxymuconic-semialdehyde dehydrogenase: hpaE (BURPS668_A1025).
Step 3: 5-Carboxymethyl-2-hydroxymuconate <=> 5-Carboxy-2-oxohept-3-enedioate (R04379, EC 5.3.3.10). Catalysed by 5-carboxymethyl-2-hydroxymuconate isomerase: hpaF (BURPS668_A1027).
Step 4: 5-Carboxy-2-oxohept-3-enedioate => 2-Hydroxyhepta-2,4-dienedioate. 5-Carboxy-2-oxohept-3-enedioate <=> 2-Hydroxyhepta-2,4-dienedioate + CO2 (R04380, EC 4.1.1.68). Catalysed by 5-oxopent-3-ene-1,2,5-tricarboxylate decarboxylase / 2-hydroxyhepta-2,4-diene-1,7-dioate isomerase: BURPS668_A1023, BURPS668_A1024.
Step 5: 2-Hydroxyhepta-2,4-dienedioate => 2-Oxohept-3-enedioate. 2-Oxohept-3-enedioate <=> 2-Hydroxyhepta-2,4-dienedioate (R04134, EC 5.3.3.-). Catalysed by 5-oxopent-3-ene-1,2,5-tricarboxylate decarboxylase / 2-hydroxyhepta-2,4-diene-1,7-dioate isomerase: BURPS668_A1023, BURPS668_A1024.

Catechol ortho-cleavage, catechol => 3-oxoadipate (module M00568, complete in this genome)
Step 1: Catechol => cis,cis-Muconate. Catechol + Oxygen <=> cis,cis-Muconate (R00817, EC 1.13.11.1). Catalysed by catechol 1,2-dioxygenase: catA (BURPS668_A2711).
Step 2: cis,cis-Muconate <=> (S)-5-Oxo-2,5-dihydrofuran-2-acetate (R06989, EC 5.5.1.1). Catalysed by muconate cycloisomerase: catB (BURPS668_A2710).
Step 3: (S)-5-Oxo-2,5-dihydrofuran-2-acetate <=> 2-Oxo-2,3-dihydrofuran-5-acetate (R06990, EC 5.3.3.4). Catalysed by muconolactone D-isomerase: catC (BURPS668_A2712).
Step 4: 2-Oxo-2,3-dihydrofuran-5-acetate => 3-Oxoadipate. 2-Oxo-2,3-dihydrofuran-5-acetate + H2O <=> 3-Oxoadipate (R02991, EC 3.1.1.24). Catalysed by 3-oxoadipate enol-lactonase: pcaD (BURPS668_A0070).

Further reactions
* 2-Hydroxymuconate <=> gamma-Oxalocrotonate (R03966, EC 5.3.2.6). Catalysed by 4-oxalocrotonate tautomerase: BURPS668_A2571.
* 4-Hydroxy-2-oxopentanoate => Pyruvate + Acetaldehyde. Acetaldehyde + Pyruvate <=> 4-Hydroxy-2-oxopentanoate (R00750, EC 4.1.3.39). Catalysed by 4-hydroxy 2-oxovalerate aldolase: mhpE (BURPS668_A2590).
* Acetaldehyde => Acetyl-CoA. Acetaldehyde + CoA + NAD+ <=> Acetyl-CoA + NADH + H+ (R00228, EC 1.2.1.10). Catalysed by acetaldehyde dehydrogenase: BURPS668_A2591.
* 2-Hydroxy-5-methyl-cis,cis-muconate <=> 2-Oxo-5-methyl-cis-muconate (R05389, EC 5.3.2.6). Catalysed by 4-oxalocrotonate tautomerase: BURPS668_A2571.
* trans-Cinnamate => cis-3-(3-Carboxyethenyl)-3,5-cyclohexadiene-1,2-diol. trans-Cinnamate + Oxygen + NADH + H+ <=> cis-3-(3-Carboxyethenyl)-3,5-cyclohexadiene-1,2-diol + NAD+ (R06783, EC 1.14.12.19). Catalysed by 3-phenylpropionate/trans-cinnamate dioxygenase ferredoxin reductase component: BURPS668_A1317; 3-phenylpropionate/trans-cinnamate dioxygenase ferredoxin component: BURPS668_A1305.
* trans-3-Hydroxycinnamate => trans-2,3-Dihydroxycinnamate. trans-3-Hydroxycinnamate + Oxygen + NADH + H+ <=> trans-2,3-Dihydroxycinnamate + H2O + NAD+ (R06787, EC 1.14.13.127). Catalysed by 3-(3-hydroxy-phenyl)propionate hydroxylase: BURPS668_3177.
* p-Tolualdehyde => Toluate. p-Tolualdehyde + NADP+ + H2O <=> Toluate + NADPH + H+ (R05289, EC 1.2.1.28). Catalysed by benzaldehyde dehydrogenase (NAD): BURPS668_0888.
* 2-Methylbenzaldehyde => o-Toluate. 2-Methylbenzaldehyde + NADP+ + H2O <=> o-Toluate + NADPH + H+ (R05663, EC 1.2.1.28). Catalysed by benzaldehyde dehydrogenase (NAD): BURPS668_0888.
* 3-Methylbenzaldehyde => m-Methylbenzoate. 3-Methylbenzaldehyde + NADP+ + H2O <=> m-Methylbenzoate + NADPH + H+ (R05664, EC 1.2.1.28). Catalysed by benzaldehyde dehydrogenase (NAD): BURPS668_0888.
* Benzaldehyde => Benzoate. Benzaldehyde + NAD+ + H2O <=> Benzoate + NADH + H+ (R01419, EC 1.2.1.28). Catalysed by benzaldehyde dehydrogenase (NAD): BURPS668_0888.
* 4-Methylcatechol => 3-Methyl-cis,cis-hexadienedioate. 4-Methylcatechol + Oxygen <=> 3-Methyl-cis,cis-hexadienedioate (R05299, EC 1.13.11.1). Catalysed by catechol 1,2-dioxygenase: catA.
* 3-Methyl-cis,cis-hexadienedioate <=> 3-Methylmuconolactone (R09229, EC 5.5.1.1). Catalysed by muconate cycloisomerase: catB.
* Toluate => cis-1,2-Dihydroxy-4-methylcyclohexa-3,5-diene-1-carboxylate. Toluate + Oxygen + NADPH + H+ <=> cis-1,2-Dihydroxy-4-methylcyclohexa-3,5-diene-1-carboxylate + NADP+ (R05291, EC 1.14.12.-). Catalysed by benzoate/toluate 1,2-dioxygenase subunit alpha: benA; benzoate/toluate 1,2-dioxygenase subunit beta: benB; benzoate/toluate 1,2-dioxygenase reductase component: benC.
* cis-1,2-Dihydroxy-4-methylcyclohexa-3,5-diene-1-carboxylate => 4-Methylcatechol. cis-1,2-Dihydroxy-4-methylcyclohexa-3,5-diene-1-carboxylate + NADP+ <=> 4-Methylcatechol + CO2 + NADPH + H+ (R05293, EC 1.3.1.67). Catalysed by dihydroxycyclohexadiene carboxylate dehydrogenase: benD.
* 3,4-Dihydroxybenzoate => 3-Carboxy-cis,cis-muconate. 3,4-Dihydroxybenzoate + Oxygen <=> 3-Carboxy-cis,cis-muconate (R01631, EC 1.13.11.3). Catalysed by protocatechuate 3,4-dioxygenase, alpha subunit: pcaG (BURPS668_A1846); protocatechuate 3,4-dioxygenase, beta subunit: pcaH (BURPS668_A1845).
* 3-Carboxy-cis,cis-muconate => 2-Carboxy-2,5-dihydro-5-oxofuran-2-acetate. 2-Carboxy-2,5-dihydro-5-oxofuran-2-acetate <=> 3-Carboxy-cis,cis-muconate (R03307, EC 5.5.1.2). Catalysed by 3-carboxy-cis,cis-muconate cycloisomerase: pcaB (BURPS668_A0069).
* 2-Carboxy-2,5-dihydro-5-oxofuran-2-acetate => 2-Oxo-2,3-dihydrofuran-5-acetate. 2-Carboxy-2,5-dihydro-5-oxofuran-2-acetate <=> 2-Oxo-2,3-dihydrofuran-5-acetate + CO2 (R03470, EC 4.1.1.44). Catalysed by 4-carboxymuconolactone decarboxylase: BURPS668_2219, pcaC (BURPS668_A0071), BURPS668_A1368, BURPS668_A3267.
* 4-Hydroxybenzoate => 3,4-Dihydroxybenzoate. 4-Hydroxybenzoate + Oxygen + NADPH + H+ <=> 3,4-Dihydroxybenzoate + NADP+ + H2O (R01298, EC 1.14.13.2). Catalysed by p-hydroxybenzoate 3-monooxygenase: pobA (BURPS668_A0066).
* Benzoate => (1R,6S)-1,6-Dihydroxycyclohexa-2,4-diene-1-carboxylate. Benzoate + NADPH + H+ + Oxygen <=> (1R,6S)-1,6-Dihydroxycyclohexa-2,4-diene-1-carboxylate + NADP+ (R05622, EC 1.14.12.10). Catalysed by benzoate/toluate 1,2-dioxygenase subunit alpha: benA; benzoate/toluate 1,2-dioxygenase subunit beta: benB; benzoate/toluate 1,2-dioxygenase reductase component: benC.
* 3-Hydroxybenzaldehyde => 3-Hydroxybenzoate. 3-Hydroxybenzaldehyde + NAD+ + H2O <=> 3-Hydroxybenzoate + NADH + H+ (R07667, EC 1.2.1.28). Catalysed by benzaldehyde dehydrogenase (NAD): BURPS668_0888.
* Phenol => 4-Hydroxybenzoate. 4-Hydroxybenzoate <=> Phenol + CO2 (R01238, EC 4.1.1.61). Catalysed by flavin prenyltransferase: ubiX (BURPS668_3593).
* epsilon-Caprolactone => 6-Hydroxyhexanoic acid. epsilon-Caprolactone + H2O <=> 6-Hydroxyhexanoic acid (R03751, EC 3.1.1.17, 3.1.1.83). Catalysed by gluconolactonase: BURPS668_A0058; epsilon-lactone hydrolase: BURPS668_0652.
* (4R,7R)-4-Isopropenyl-7-methyl-2-oxo-oxepanone => (3R)-6-Hydroxy-3-isopropenyl-heptanoate. (4R,7R)-4-Isopropenyl-7-methyl-2-oxo-oxepanone + H2O <=> (3R)-6-Hydroxy-3-isopropenyl-heptanoate (R06390, EC 3.1.1.83). Catalysed by epsilon-lactone hydrolase: BURPS668_0652.
* 3-(3-Hydroxyphenyl)propanoic acid => 3-(2,3-Dihydroxyphenyl)propanoate. 3-(3-Hydroxyphenyl)propanoic acid + Oxygen + NADH + H+ <=> 3-(2,3-Dihydroxyphenyl)propanoate + H2O + NAD+ (R06786, EC 1.14.13.127). Catalysed by 3-(3-hydroxy-phenyl)propionate hydroxylase: BURPS668_3177.
* Phenylpropanoate => cis-3-(Carboxy-ethyl)-3,5-cyclo-hexadiene-1,2-diol. Phenylpropanoate + Oxygen + NADH + H+ <=> cis-3-(Carboxy-ethyl)-3,5-cyclo-hexadiene-1,2-diol + NAD+ (R06782, EC 1.14.12.19). Catalysed by 3-phenylpropionate/trans-cinnamate dioxygenase ferredoxin reductase component: BURPS668_A1317; 3-phenylpropionate/trans-cinnamate dioxygenase ferredoxin component: BURPS668_A1305.
* 1-Hydroxymethylnaphthalene => 1-Naphthaldehyde. 1-Hydroxymethylnaphthalene + NAD+ <=> 1-Naphthaldehyde + NADH + H+ (R06917, EC 1.1.1.1). Catalysed by S-(hydroxymethyl)glutathione dehydrogenase / alcohol dehydrogenase: BURPS668_0862; alcohol dehydrogenase, propanol-preferring: BURPS668_A2748, BURPS668_A2784; alcohol dehydrogenase: BURPS668_2042.
* (2-Naphthyl)methanol => 2-Naphthaldehyde. (2-Naphthyl)methanol + NAD+ <=> 2-Naphthaldehyde + NADH + H+ (R06927, EC 1.1.1.1). Catalysed by S-(hydroxymethyl)glutathione dehydrogenase / alcohol dehydrogenase: BURPS668_0862; alcohol dehydrogenase, propanol-preferring: BURPS668_A2748, BURPS668_A2784; alcohol dehydrogenase: BURPS668_2042.
* 2-Fluorobenzoate => 6-Fluorocyclohexadiene-cis,cis-1,2-diol-1-carboxylate. 2-Fluorobenzoate + NADH + H+ + Oxygen <=> 6-Fluorocyclohexadiene-cis,cis-1,2-diol-1-carboxylate + NAD+ (R08101, EC 1.14.12.10). Catalysed by benzoate/toluate 1,2-dioxygenase subunit alpha: benA; benzoate/toluate 1,2-dioxygenase subunit beta: benB; benzoate/toluate 1,2-dioxygenase reductase component: benC.
* 3-Fluorobenzoate => 5-Fluorocyclohexadiene-cis,cis-1,2-diol-1-carboxylate. 3-Fluorobenzoate + NADH + H+ + Oxygen <=> 5-Fluorocyclohexadiene-cis,cis-1,2-diol-1-carboxylate + NAD+ (R08109, EC 1.14.12.10). Catalysed by benzoate/toluate 1,2-dioxygenase subunit alpha: benA; benzoate/toluate 1,2-dioxygenase subunit beta: benB; benzoate/toluate 1,2-dioxygenase reductase component: benC.
* 5-Fluorocyclohexadiene-cis,cis-1,2-diol-1-carboxylate => 4-Fluorocatechol. 5-Fluorocyclohexadiene-cis,cis-1,2-diol-1-carboxylate + NAD+ <=> 4-Fluorocatechol + NADH + CO2 + H+ (R08112, EC 1.3.1.25). Catalysed by dihydroxycyclohexadiene carboxylate dehydrogenase: benD.
* 4-Fluorobenzoate => 4-Fluorocyclohexadiene-cis,cis-1,2-diol-1-carboxylate. 4-Fluorobenzoate + NADH + H+ + Oxygen <=> 4-Fluorocyclohexadiene-cis,cis-1,2-diol-1-carboxylate + NAD+ (R08110, EC 1.14.12.10). Catalysed by benzoate/toluate 1,2-dioxygenase subunit alpha: benA; benzoate/toluate 1,2-dioxygenase subunit beta: benB; benzoate/toluate 1,2-dioxygenase reductase component: benC.
* 4-Fluorocyclohexadiene-cis,cis-1,2-diol-1-carboxylate => 4-Fluorocatechol. 4-Fluorocyclohexadiene-cis,cis-1,2-diol-1-carboxylate + NAD+ <=> 4-Fluorocatechol + NADH + CO2 + H+ (R08113, EC 1.3.1.25). Catalysed by dihydroxycyclohexadiene carboxylate dehydrogenase: benD.

Modules complete in this genome
* Homoprotocatechuate degradation, homoprotocatechuate => 2-oxohept-3-enedioate (M00533)
* Benzoate degradation, benzoate => catechol / methylbenzoate => methylcatechol (M00551)
* Catechol ortho-cleavage, catechol => 3-oxoadipate (M00568)
